One subsystem of KBase model GCF_000024945.1, a genome-scale metabolic model of Veillonella parvula DSM 2008: 6 reactions and 1 gene.
The model file names no subsystems; reactions are grouped by the subsystem or pathway that their identifiers have in BiGG, VMH, KEGG or MetaCyc, so a group may be only a fragment of its pathway.

1. Hexanoyl-CoA:acetyl-CoA C-acyltransferase, EC 2.3.1.16
   Acetyl-CoA + Hexanoyl-CoA <-> CoA + 3-Oxooctanoyl-CoA  (cytosol)
   Genes: VPAR_RS03300
   KEGG R04747

2. Octanoyl-CoA:acetyl-CoA C-acyltransferase, EC 2.3.1.16
   Acetyl-CoA + Octanoyl-CoA <-> CoA + 3-Oxodecanoyl-CoA  (cytosol)
   Genes: VPAR_RS03300
   KEGG R03778

3. myristoyl-CoA:acetylCoA C-myristoyltransferase, EC 2.3.1.155, 2.3.1.16
   Acetyl-CoA + Myristoyl-CoA <-> CoA + 3-Oxopalmitoyl-CoA  (cytosol)
   Genes: VPAR_RS03300
   KEGG R03991

4. Decanoyl-CoA:acetyl-CoA C-acyltransferase, EC 2.3.1.16
   Acetyl-CoA + Decanoyl-CoA <-> CoA + 3-Oxododecanoyl-CoA  (cytosol)
   Genes: VPAR_RS03300
   KEGG R04742

5. butanoyl-CoA:acetyl-CoA C-butanoyltransferase, EC 2.3.1.16, 2.3.1.9
   Acetyl-CoA + Butyryl-CoA <-> CoA + 3-Oxohexanoyl-CoA  (cytosol)
   Genes: VPAR_RS03300 or VPAR_RS03300
   KEGG R01177

6. Lauroyl-CoA:acetyl-CoA C-acyltransferase, EC 2.3.1.16
   Acetyl-CoA + Lauroyl-CoA <-> CoA + 3-Oxotetradecanoyl-CoA  (cytosol)
   Genes: VPAR_RS03300
   KEGG R03858

Subsystem: Fatty acid elongation